# Biosynthesis of nucleotide sugars - Aotus nancymaae (Ma's night monkey)
KEGG pathway anan01250
Organism: Aotus nancymaae (Ma's night monkey) (Eukaryotes > Animals > Mammals > Primates)
Genes are placed on KEGG's reference pathway by orthology. The organism may not use every step.
Class: Pathway map

CMP-Neu5Ac/Neu5Gc biosynthesis, animals, UDP-GlcNAc => CMP-Neu5Ac => CMP-Neu5Gc (module M00955, complete in this genome):
Step 1: UDP-N-acetyl-alpha-D-glucosamine => N-Acetyl-D-mannosamine. UDP-N-acetyl-alpha-D-glucosamine + H2O <=> N-Acetyl-D-mannosamine + UDP (R00414, EC 3.2.1.183). Catalysed by bifunctional UDP-N-acetylglucosamine 2-epimerase / N-acetylmannosamine kinase: GNE (105724614).
Step 2: N-Acetyl-D-mannosamine => N-Acetyl-D-mannosamine 6-phosphate. ATP + N-Acetyl-D-mannosamine <=> ADP + N-Acetyl-D-mannosamine 6-phosphate (R02705, EC 2.7.1.60). Catalysed by bifunctional UDP-N-acetylglucosamine 2-epimerase / N-acetylmannosamine kinase: GNE.
Step 3: N-Acetyl-D-mannosamine 6-phosphate => N-Acetylneuraminate 9-phosphate. N-Acetylneuraminate 9-phosphate + Orthophosphate <=> N-Acetyl-D-mannosamine 6-phosphate + Phosphoenolpyruvate + H2O (R04435, EC 2.5.1.56, 2.5.1.57). Catalysed by sialic acid synthase: NANS (105733368).
Step 4: N-Acetylneuraminate 9-phosphate => N-Acetylneuraminate. N-Acetylneuraminate 9-phosphate + H2O <=> N-Acetylneuraminate + Orthophosphate (R01805, EC 3.1.3.29). Catalysed by N-acylneuraminate-9-phosphatase: NANP (105728303).
Step 5: N-Acetylneuraminate <=> CMP-N-acetylneuraminate. CTP + N-Acetylneuraminate <=> Diphosphate + CMP-N-acetylneuraminate (R01117, EC 2.7.7.43). Catalysed by N-acylneuraminate/3-deoxy-D-glycero-D-galacto-nononate cytidylyltransferase: CMAS (105720544).
Step 6: CMP-N-acetylneuraminate <=> CMP-N-glycoloylneuraminate. Reaction R01115. No gene is listed for this step.

UDP-GlcNAc biosynthesis, eukaryotes, Fru-6P => UDP-GlcNAc (module M00892, complete in this genome):
Step 1: D-Fructose 6-phosphate => D-Glucosamine 6-phosphate. L-Glutamine + D-Fructose 6-phosphate <=> L-Glutamate + D-Glucosamine 6-phosphate (R00768, EC 2.6.1.16). Catalysed by glutamine---fructose-6-phosphate transaminase (isomerizing): GFPT1 (105704615), GFPT2 (105716714).
Step 2: D-Glucosamine 6-phosphate => N-Acetyl-D-glucosamine 6-phosphate. Acetyl-CoA + D-Glucosamine 6-phosphate <=> CoA + N-Acetyl-D-glucosamine 6-phosphate (R02058, EC 2.3.1.4). Catalysed by glucosamine-phosphate N-acetyltransferase: GNPNAT1 (105716415).
Step 3: N-Acetyl-D-glucosamine 6-phosphate <=> N-Acetyl-alpha-D-glucosamine 1-phosphate (R08193, EC 5.4.2.3). Catalysed by phosphoacetylglucosamine mutase: PGM3 (105728453).
Step 4: N-Acetyl-alpha-D-glucosamine 1-phosphate => UDP-N-acetyl-alpha-D-glucosamine. UTP + N-Acetyl-alpha-D-glucosamine 1-phosphate <=> Diphosphate + UDP-N-acetyl-alpha-D-glucosamine (R00416, EC 2.7.7.23). Catalysed by UDP-N-acetylglucosamine/UDP-N-acetylgalactosamine diphosphorylase: UAP1L1 (105712241), UAP1 (105728484).

UDP-Glc biosynthesis, Glc => UDP-Glc (module M00549, complete in this genome):
Step 1: alpha-D-Glucose => alpha-D-Glucose 6-phosphate. ATP + alpha-D-Glucose <=> ADP + alpha-D-Glucose 6-phosphate (R01786, EC 2.7.1.1, 2.7.1.2). Catalysed by hexokinase: HK3 (105707132), HK1 (105716673), HKDC1 (105716693), HK2 (105717137); glucokinase: GCK (105708075).
Step 2: alpha-D-Glucose 6-phosphate => D-Glucose 1-phosphate. D-Glucose 1-phosphate <=> alpha-D-Glucose 6-phosphate (R00959, EC 5.4.2.2). Catalysed by phosphoglucomutase: PGM1 (105710268); phosphoglucomutase / phosphopentomutase: PGM2 (105732750).
Step 3: D-Glucose 1-phosphate => UDP-glucose. UTP + D-Glucose 1-phosphate <=> Diphosphate + UDP-glucose (R00289, EC 2.7.7.9). Catalysed by UTP--glucose-1-phosphate uridylyltransferase: UGP2 (105734351).

GDP-Man biosynthesis, Man => GDP-Man (module M01015, complete in this genome):
Step 1: D-Mannose => D-Mannose 6-phosphate. ATP + D-Mannose <=> ADP + D-Mannose 6-phosphate (R01326, EC 2.7.1.1). Catalysed by hexokinase: HK3, HK1, HKDC1, HK2.
Step 2: D-Mannose 6-phosphate <=> D-Mannose 1-phosphate (R01818, EC 5.4.2.8). Catalysed by phosphomannomutase: PMM2 (105714338), PMM1 (105733987).
Step 3: D-Mannose 1-phosphate => GDP-mannose. GTP + D-Mannose 1-phosphate <=> Diphosphate + GDP-mannose (R00885, EC 2.7.7.13). Catalysed by mannose-1-phosphate guanylyltransferase: GMPPA (105712783), GMPPB (105727702).

UDP-Gal biosynthesis, Gal => UDP-Gal (module M00554, complete in this genome):
Step 1: alpha-D-Galactose => alpha-D-Galactose 1-phosphate. ATP + alpha-D-Galactose <=> ADP + alpha-D-Galactose 1-phosphate (R01092, EC 2.7.1.6). Catalysed by galactokinase: GALK1 (105718117).
Step 2: alpha-D-Galactose 1-phosphate => UDP-alpha-D-galactose. UDP-glucose + alpha-D-Galactose 1-phosphate <=> D-Glucose 1-phosphate + UDP-alpha-D-galactose (R00955, EC 2.7.7.12). Catalysed by UDPglucose--hexose-1-phosphate uridylyltransferase: GALT (105724560).

GDP-L-Fuc biosynthesis, GDP-Man => GDP-L-Fuc (module M01016, complete in this genome):
Step 1: GDP-mannose => GDP-4-dehydro-6-deoxy-D-mannose. GDP-mannose <=> GDP-4-dehydro-6-deoxy-D-mannose + H2O (R00888, EC 4.2.1.47). Catalysed by GDPmannose 4,6-dehydratase: GMDS (105725732).
Step 2: GDP-4-dehydro-6-deoxy-D-mannose => GDP-L-fucose. GDP-L-fucose + NADP+ <=> GDP-4-dehydro-6-deoxy-D-mannose + NADPH + H+ (R05692, EC 1.1.1.271). Catalysed by GDP-L-fucose synthase: GFUS (105723288).

UDP-Xyl/L-Ara biosynthesis, UDP-Glc => UDP-Xyl => UDP-L-Ala (module M00997, partly present):
Step 1: UDP-glucose => UDP-glucuronate. UDP-glucose + H2O + 2 NAD+ <=> UDP-glucuronate + 2 NADH + 2 H+ (R00286, EC 1.1.1.22). Catalysed by UDPglucose 6-dehydrogenase: UGDH (105732681).
Step 2: UDP-glucuronate => UDP-D-xylose. UDP-glucuronate <=> UDP-D-xylose + CO2 (R01384, EC 4.1.1.35). Catalysed by UDP-glucuronate decarboxylase: UXS1 (105705724).
Step 3: UDP-D-xylose <=> UDP-L-arabinose. Reaction R01473. No gene is listed for this step.

Further reactions:
  dTDP-glucose => dTDP-4-oxo-6-deoxy-D-glucose. dTDP-glucose <=> dTDP-4-oxo-6-deoxy-D-glucose + H2O (R06513, EC 4.2.1.46). Catalysed by dTDP-glucose 4,6-dehydratase: TGDS (105721546).
  D-Fructose 6-phosphate <=> D-Mannose 6-phosphate. D-Mannose 6-phosphate <=> D-Fructose 6-phosphate (R00772, EC 5.3.1.8). Catalysed by mannose-6-phosphate isomerase: MPI (105720890).
  N-Acetyl-alpha-D-galactosamine 1-phosphate => UDP-N-acetyl-D-galactosamine. UTP + N-Acetyl-alpha-D-galactosamine 1-phosphate <=> Diphosphate + UDP-N-acetyl-D-galactosamine (R10183, EC 2.7.7.83). Catalysed by UDP-N-acetylglucosamine/UDP-N-acetylgalactosamine diphosphorylase: UAP1L1, UAP1.
  D-Mannose 6-phosphate => 3-Deoxy-D-glycero-D-galacto-non-2-ulopyranosonate 9-phosphate. Phosphoenolpyruvate + D-Mannose 6-phosphate + H2O <=> 3-Deoxy-D-glycero-D-galacto-non-2-ulopyranosonate 9-phosphate + Orthophosphate (R11439, EC 2.5.1.132). Catalysed by sialic acid synthase: NANS.
  3-Deoxy-D-glycero-D-galacto-non-2-ulopyranosonate => CMP-3-deoxy-D-glycero-D-galacto-non-2-ulopyranosonate. CTP + 3-Deoxy-D-glycero-D-galacto-non-2-ulopyranosonate <=> Diphosphate + CMP-3-deoxy-D-glycero-D-galacto-non-2-ulopyranosonate (R11441, EC 2.7.7.92). Catalysed by N-acylneuraminate/3-deoxy-D-glycero-D-galacto-nononate cytidylyltransferase: CMAS.
  myo-Inositol => D-Glucuronate. myo-Inositol + Oxygen <=> D-Glucuronate + H2O (R01184, EC 1.13.99.1). Catalysed by inositol oxygenase: MIOX (105704861).
  N-Acetyl-D-glucosamine => N-Acetyl-D-glucosamine 6-phosphate. ATP + N-Acetyl-D-glucosamine <=> ADP + N-Acetyl-D-glucosamine 6-phosphate (R01201, EC 2.7.1.59). Catalysed by N-acetylglucosamine kinase: NAGK (105733306).
  UDP-glucose <=> UDP-alpha-D-galactose (R00291, EC 5.1.3.2). Catalysed by UDP-glucose 4-epimerase: GALE (105708433).
  L-Fucose 1-phosphate => GDP-L-fucose. GTP + L-Fucose 1-phosphate <=> Diphosphate + GDP-L-fucose (R01951, EC 2.7.7.30). Catalysed by fucose-1-phosphate guanylyltransferase: FPGT (105710307).
  alpha-D-Glucose 6-phosphate <=> D-Fructose 6-phosphate (R13199, EC 5.3.1.9). Catalysed by glucose-6-phosphate isomerase: GPI (105707516).
  D-Fructose => D-Fructose 6-phosphate. ATP + D-Fructose <=> ADP + D-Fructose 6-phosphate (R00760, EC 2.7.1.1). Catalysed by hexokinase: HK3, HK1, HKDC1, HK2.
  D-Glucosamine => D-Glucosamine 6-phosphate. ATP + D-Glucosamine <=> ADP + D-Glucosamine 6-phosphate (R01961, EC 2.7.1.1). Catalysed by hexokinase: HK3, HK1, HKDC1, HK2.
  N-Acetyl-D-galactosamine => N-Acetyl-alpha-D-galactosamine 1-phosphate. N-Acetyl-D-galactosamine + ATP <=> N-Acetyl-alpha-D-galactosamine 1-phosphate + ADP (R08967, EC 2.7.1.157). Catalysed by N-acetylgalactosamine kinase: GALK2 (105709992).

Modules complete in this genome:
  UDP-Glc biosynthesis, Glc => UDP-Glc (M00549)
  UDP-Gal biosynthesis, Gal => UDP-Gal (M00554)
  UDP-GlcNAc biosynthesis, eukaryotes, Fru-6P => UDP-GlcNAc (M00892)
  CMP-Neu5Ac/Neu5Gc biosynthesis, animals, UDP-GlcNAc => CMP-Neu5Ac => CMP-Neu5Gc (M00955)
  GDP-L-Fuc biosynthesis, GDP-Man => GDP-L-Fuc (M01016)
  UDP-GlcNAc biosynthesis, GlcNAc => UDP-GlcNAc (M01003)
  GDP-Man biosynthesis, Man => GDP-Man (M01015)
  GDP-Man biosynthesis, Fru-6P => GDP-Man (M01000)
